AGORA2 Escherichia coli KTE28: Butanoate metabolism
Organism: Escherichia coli KTE28
9 reactions and 11 genes.

1. (S)-3-Hydroxybutanoyl-coa[c] 3-epimerase, EC 5.1.2.3
   (S)-3-hydroxybutanoyl-CoA(4-) ⇌ (R)-3-hydroxybutanoyl-CoA(4-)  (cytosol)
   Genes: (WEO_RS10675 or WEO_RS02985) or (WEO_RS10675 or WEO_RS02985)

2. Acetyl-CoA:acetoacetyl-CoA transferase, reversible, EC 2.8.3.8
   Acetoacetyl-CoA + Acetate ⇌ Acetoacetate + Acetyl-CoA  (cytosol)
   Genes: (WEO_RS11245 or WEO_RS01875 or WEO_RS14065) and (WEO_RS01875 or WEO_RS14065 or WEO_RS11250)

3. (R)-3-Hydroxybutanoate:NAD+ oxidoreductase, EC 1.1.1.30
   (R)-3-hydroxybutyrate + NAD+ ⇌ Acetoacetate + H+ + NADH  (cytosol)
   Genes: WEO_RS08755

4. Acetyl-CoA:butyrate-CoA transferase, reversible, EC 2.8.3.8
   Acetate + Butanoyl-CoA ⇌ Acetyl-CoA + Butyrate  (cytosol)
   Genes: (WEO_RS01875 or WEO_RS11245 or WEO_RS14065) and (WEO_RS01875 or WEO_RS11250 or WEO_RS14065)

5. glutaryl-CoA dehydrogenase, EC 1.3.8.6
   FAD + glutaryl-CoA(5-) + H+ → crotonoyl-CoA(4-) + CO2 + FADH2  (cytosol)

6. acyl-CoA dehydrogenase (butanoyl-CoA), EC 1.3.8.1
   crotonoyl-CoA(4-) + H+ + NADH ⇌ Butanoyl-CoA + NAD+  (cytosol)
   Genes: WEO_RS21720

7. malate decarboxylating oxidoreductase (decarboxylating), EC 1.1.1.83
   D-Malate + NAD+ → CO2 + NADH + Pyruvate  (cytosol)
   Genes: WEO_RS0124185 and WEO_RS0124185

8. succinate-semialdehyde dehydrogenase (NAD), reversible, EC 1.2.1.16, 1.2.1.24
   H2O + NAD+ + Succinic semialdehyde ⇌ 2 H+ + NADH + Succinate  (cytosol)
   Genes: WEO_RS14695

9. succinate-semialdehyde dehydrogenase (NADP), reversible, EC 1.2.1.16
   H2O + NADP+ + Succinic semialdehyde ⇌ 2 H+ + NADPH + Succinate  (cytosol)
   Genes: WEO_RS09190

Genes: WEO_RS10675, WEO_RS02985, WEO_RS11245, WEO_RS01875, WEO_RS14065, WEO_RS11250, WEO_RS21720, WEO_RS08755, WEO_RS0124185, WEO_RS14695, WEO_RS09190